Lactobacillus backii strain TMW 1.1991 (Tjmoutinho/Lactobacillus): Glycerophospholipid metabolism
Organism: Loigolactobacillus backii
10 reactions and 9 genes.
The model file names no subsystems; reactions are grouped by the subsystem or pathway that their identifiers have in BiGG, VMH, KEGG or MetaCyc, so a group may be only a fragment of its pathway.

reaction | equation | compartment | EC | gene rule | PMID
sn-Glycero-3-phosphocholine glycerophosphohydrolase | H2O + Glycerophosphocholine → H+ + Glycerol-3-phosphate + Choline | cytosol | 3.1.4.2, 3.1.4.46 | 375175_._21_._peg_._634 | -
sn-Glycerol-3-phosphate:oxygen 2-oxidoreductase | O2 + Glycerol-3-phosphate → H2O2 + Glycerone-phosphate | cytosol | 1.1.3.21 | 375175_._21_._peg_._2078 or 375175_._21_._peg_._2080 | -
sn-Glycerol-3-phosphate:NADP+ 2-oxidoreductase | NADP + Glycerol-3-phosphate ⇌ NADPH + H+ + Glycerone-phosphate | cytosol | 1.1.1.94 | 375175_._21_._peg_._1302 or 375175_._21_._peg_._1302 | -
sn-Glycerol-3-phosphate:NAD+ 2-oxidoreductase | NAD + Glycerol-3-phosphate ⇌ NADH + H+ + Glycerone-phosphate | cytosol | 1.1.1.8, 1.1.1.94 | 375175_._21_._peg_._1302 or 375175_._21_._peg_._1302 | -
Acyl-CoA:glycerone-phosphate O-acyltransferase | Glycerone-phosphate + Acyl-CoA ⇌ CoA + Acylglycerone phosphate | cytosol | 2.3.1.42 | 375175_._21_._peg_._499 | -
sn-Glycero-3-phosphoethanolamine glycerophosphohydrolase | H2O + Glycerophosphoethanolamine ⇌ H+ + Glycerol-3-phosphate + Aminoethanol | cytosol | 3.1.4.2, 3.1.4.46 | 375175_._21_._peg_._634 | -
CTP:sn-glycerol-3-phosphate cytidylyltransferase | CTP + Glycerol-3-phosphate ⇌ PPi + CDPglycerol | cytosol | 2.7.7.39 | 375175_._21_._peg_._410 | -
ethanolamine ammonia-lyase (acetaldehyde-forming) | Aminoethanol ⇌ NH3 + Acetaldehyde | cytosol | 4.3.1.7 | 375175_._21_._peg_._1405 | -
ATP:choline phosphotransferase | ATP + Choline ⇌ ADP + H+ + Phosphocholine | cytosol | 2.7.1.32 | 375175_._21_._peg_._869 | -
CTP:ethanolamine-phosphate cytidylyltransferase | CTP + Phosphoethanolamine ⇌ PPi + CDPethanolamine | cytosol | 2.7.7.14 | 375175_._21_._peg_._596 | -